# Bacterial secretion system - Mycobacterium tuberculosis variant africanum
KEGG pathway maf03070
Organism: Mycobacterium tuberculosis variant africanum (Prokaryotes > Bacteria > Actinomycetota > Mycobacterium)
The steps and any description are KEGG's general ones. This genome's genes are matched to them by orthology.
Class: Environmental Information Processing > Membrane transport

Genes
  secD (MAF_26040): putative protein-export membrane protein SECD [K03072]
  secF (MAF_26030): putative protein-export membrane protein SECF [K03074]
  secE1 (MAF_06470): putative preprotein translocase SECE1 [K03073]
  secG (MAF_14620): putative protein-export membrane protein (translocase subunit) SECG [K03075]
  secY (MAF_07420): putative preprotein translocase SECY [K03076]
  yajC (MAF_26050): putative conserved membrane protein secretion factor YAJC [K03210]
  MAF_39360: putative conserved transmembrane protein [K03217]
  secA2 (MAF_18430): putative preprotein translocase ATPase SECA2 [K03070; EC 7.4.2.8]
  secA1 (MAF_32510): putative preprotein translocase SECA1 1 subunit [K03070; EC 7.4.2.8]
  ftsY (MAF_29250): putative cell division protein FTSY (SRP receptor) [K03110]
  ffh (MAF_29200): putative signal recognition particle protein FFH (fifty-four homolog) [K03106; EC 3.6.5.4]
  tatA (MAF_21080): putative SEC-independent protein translocase membrane-bound protein TATA [K03116]
  tatB (MAF_12430): putative protein TatB [K03117]
  tatC (MAF_21070): putative Sec-independent protein translocase transmembrane protein tatC [K03118]
